Mannose Metabolism (SMP0404815, PW416338)

Organism: Bacteroides salyersiae WAL 10018 = DSM 18765 = JCM 12988
Category: Metabolite Pathway / Metabolic
Propagated by homology from SMP0000842

Description
Escherichia coli can utilize D-mannose for its sole carbon and energy source. Alpha-D-mannose is introduced into the cytoplasm through a mannose PTS permease. A phosphotransferase system (PTS) takes up mannose producing D-mannose-6-phosphate which is then converted to D-fructose-6-phosphate via an isomerase. D-fructose-6-phosphate is an intermediate of glycolysis and can enter the pathways of metabolism. The first two enzymes in the pathway catalyze isomerizations that interconvert phosphorylated aldohexoses (β-D-glucose-6-phosphate, D-mannose-6-phosphate) and phosphorylated ketohexoses (D-fructose-6-phosphate). The reaction catalyzed by mannose-6-phosphate isomerase that produces D-mannose-6-phosphate is the first committed step in the biosynthesis of the activated mannose donor GDP-α-D-mannose. D-mannose-6-phosphate is then converted to GDP-D-mannose by the interaction of phosphomannomutase and mannose-1-phosphate guanylyltransferase. GDP-D-mannose produces GDP-L-fucose beginning with the dehydration to GDP-4-dehydro-6-deoxy-D-mannose. GDP-fucose is synthesized by a two step epimerase and reductase of GDP-4-dehydro-6-deoxy-D-mannose. L-fucose then enters the colanic acid building blocks biosynthesis pathway.